# Cardiolipin Biosynthesis CL(i-12:0/16:0/i-16:0/24:0) (SMP0686164)

Organism: Rattus norvegicus
Category: Metabolite Pathway / Metabolic
Propagated by homology from SMP0235297

## Description
Cardiolipin (CL) is an important component of the inner mitochondrial membrane where it constitutes about 20% of the total lipid composition. It is essential for the optimal function of numerous enzymes that are involved in mitochondrial energy metabolism (Wikipedia). Cardiolipin biosynthesis occurs mainly in the mitochondria, but there also exists an alternative synthesis route for CDP-diacylglycerol that takes place in the endoplasmic reticulum. This second route may supplement this pathway. All membrane-localized enzymes are coloured dark green in the image. First, dihydroxyacetone phosphate (or glycerone phosphate) from glycolysis is used by the cytosolic enzyme glycerol-3-phosphate dehydrogenase [NAD(+)] to synthesize sn-glycerol 3-phosphate. Second, the mitochondrial outer membrane enzyme glycerol-3-phosphate acyltransferase esterifies an acyl-group to the sn-1 position of sn-glycerol 3-phosphate to form 1-acyl-sn-glycerol 3-phosphate (lysophosphatidic acid or LPA). Third, the enzyme 1-acyl-sn-glycerol-3-phosphate acyltransferase converts LPA into phosphatidic acid (PA or 1,2-diacyl-sn-glycerol 3-phosphate) by esterifying an acyl-group to the sn-2 position of the glycerol backbone. PA is then transferred to the inner mitochondrial membrane to continue cardiolipin synthesis. Fourth, magnesium-dependent phosphatidate cytidylyltransferase catalyzes the conversion of PA into CDP-diacylglycerol. Fifth, CDP-diacylglycerol--glycerol-3-phosphate 3-phosphatidyltransferase synthesizes phosphatidylglycerophosphate (PGP). Sixth, phosphatidylglycerophosphatase and protein-tyrosine phosphatase dephosphorylates PGP to form phosphatidylglycerol (PG). Last, cardiolipin synthase catalyzes the synthesis of cardiolipin by transferring a phosphatidyl group from a second CDP-diacylglycerol to PG. It requires a divalent metal cation cofactor.

## References
PMID 15057822, PMID 22673903, PMID 15489334, PMID 15632090